One subsystem of Shewanella_sp__A9_bc55__testmultiplegenomes_RAST_fbamodel_SEED_model (TheMEMOLab/SalmonMicrobialGenomeAtlas_SMGA), a genome-scale metabolic model of Shewanella sp.: 5 reactions and 5 genes.
The model file names no subsystems; reactions are grouped by the subsystem or pathway that their identifiers have in BiGG, VMH, KEGG or MetaCyc, so a group may be only a fragment of its pathway.

reaction | equation | compartment | EC | gene rule | PMID
D-Fructose-1,6-bisphosphate 1-phosphohydrolase | H2O + D-fructose-1,6-bisphosphate → Phosphate + D-fructose-6-phosphate | cytosol_0 | 3.1.3.11 | Shewanella_sp._A9_bc55__testmultiplegenomes.RAST.CDS.2443 or Shewanella_sp._A9_bc55__testmultiplegenomes.RAST.CDS.2442 | -
D fructose 1 6 bisphosphate D glyceraldehyde 3 phosphate lyase glycerone phosphate forming | D-fructose-1,6-bisphosphate ⇌ Glycerone-phosphate + Glyceraldehyde3-phosphate | cytosol_0 | 4.1.2.13 | Shewanella_sp._A9_bc55__testmultiplegenomes.RAST.CDS.3771 | -
S-(hydroxymethyl)glutathione dehydrogenase | NAD + S-(Hydroxymethyl)glutathione ⇌ NADH + H+ + S-Formylglutathione | cytosol_0 | 1.-.-.-, 1.1.1.284 | Shewanella_sp._A9_bc55__testmultiplegenomes.RAST.CDS.2804 | -
S-Formylglutathione hydrolase | H2O + S-Formylglutathione ⇌ GSH + Formate + H+ | cytosol_0 | 3.1.2.12 | Shewanella_sp._A9_bc55__testmultiplegenomes.RAST.CDS.2803 | -
S-(hydroxymethyl)glutathione synthase | GSH + Formaldehyde ⇌ S-(Hydroxymethyl)glutathione | cytosol_0 | 4.4.1.22 | unknown gene | -

Subsystem: Methane metabolism